Gut microbiome atlas model msp_0259: Ubiquinone and other terpenoid-quinone biosynthesis
Organism: Coprococcus comes (metagenomic species pangenome msp_0259)
9 reactions.
The model file names no subsystems; reactions are grouped by the subsystem or pathway that their identifiers have in BiGG, VMH, KEGG or MetaCyc, so a group may be only a fragment of its pathway.

reaction | equation | compartment | EC | gene rule | PMID
rxn00527: L-Tyrosine:2-oxoglutarate aminotransferase | 2-Oxoglutarate + L-Tyrosine ⇌ L-Glutamate + p-hydroxyphenylpyruvate | cytosol | 2.6.1.1, 2.6.1.1, 2.6.1.9, 2.6.1.5, 2.6.1.57, 2.6.1.9 | - | -
rxn03397 | S-Adenosyl-L-methionine + 2-Octaprenyl-6-methoxy-1,4-benzoquinone → S-Adenosyl-homocysteine + H+ + 2-Octaprenyl-3-methyl-6-methoxy-1,4-benzoquinone | cytosol | 2.1.1.- | - | -
rxn04674 | S-Adenosyl-L-methionine + Demethylphylloquinone → S-Adenosyl-homocysteine + H+ + Vitamin K1 | cytosol | 2.1.1.- | - | -
rxn05004: S-adenosyl-L-methionine:gamma-tocopherol 5-O-methyltransferase | S-Adenosyl-L-methionine + gamma-Tocopherol → S-Adenosyl-homocysteine + H+ + Vitamin E | cytosol | 2.1.1.95 | - | -
rxn05023 | H2O + 1,4-Dihydroxy-2-naphthoyl-CoA → CoA + H+ + 1-4-Dihydroxy-2-naphthoate | cytosol | 3.1.2.- | - | -
rxn06831: s-adenosylmethione:2-demethylmenaquinol methyltransferase | S-Adenosyl-L-methionine + H+ + 2dmmq7 → S-Adenosyl-homocysteine + mql7 | cytosol | 2.1.1.- | - | -
rxn07332 | S-Adenosyl-L-methionine + 2-Methyl-6-phytylquinol → S-Adenosyl-homocysteine + H+ + 2,3-Dimethyl-5-phytylquinol | cytosol | 2.1.1.-, 2.1.1.295 | - | -
rxn07335 | S-Adenosyl-L-methionine + delta-Tocopherol → S-Adenosyl-homocysteine + H+ + beta-Tocopherol | cytosol | 2.1.1.95 | - | -
rxn11702: 2-succinyl-5-enolpyruvyl-6-hydroxy-3-cyclohexene-1-carboxylate | 2-Oxoglutarate + H+ + Isochorismate → CO2 + 2-Succinyl-5-enolpyruvyl-6-hydroxy-3-cyclohexene-1-carboxylate | cytosol | 2.2.1.9 | - | -